One subsystem of GCA_051201525.1 (dienerlab/2026_strain_course), a genome-scale metabolic model of an organism or community that the file does not name: 15 reactions and 3 genes.

1. (3S)-citryl-CoA oxaloacetate-lyase (acetyl-CoA-forming), EC 4.1.3.34
   (3S)-Citryl-CoA ⇌ H+ + Acetyl-CoA + Oxaloacetate  (cytosol)
   Genes: CP170812_1_2651 and CP170812_1_2652

2. citrate hydroxymutase, EC 4.2.1.3
   Citrate ⇌ Isocitrate  (cytosol)
   Genes: CP170812_1_2654

3. isocitrate hydro-lyase (cis-aconitate-forming), EC 4.2.1.3
   Isocitrate ⇌ H2O + cis-Aconitate  (cytosol)
   Genes: CP170812_1_2654

4. citrate hydro-lyase (cis-aconitate-forming), EC 4.2.1.3
   Citrate ⇌ H2O + cis-Aconitate  (cytosol)
   Genes: CP170812_1_2654

5. isocitrate hydro-lyase (cis-aconitate-forming), EC 4.2.1.3
   D-threo-Isocitric acid ⇌ H2O + cis-Aconitate  (cytosol)
   Genes: CP170812_1_2654

6. isocitrate hydro-lyase (cis-aconitate-forming), EC 4.2.1.3
   D-erythro-Isocitric acid ⇌ H2O + cis-Aconitate  (cytosol)
   Genes: CP170812_1_2654

7. citrate hydroxymutase, EC 4.2.1.3
   Citrate ⇌ D-threo-Isocitric acid  (cytosol)
   Genes: CP170812_1_2654

8. citrate hydroxymutase, EC 4.2.1.3
   Citrate ⇌ D-erythro-Isocitric acid  (cytosol)
   Genes: CP170812_1_2654

9. fumarate reductase, EC 1.3.5.1
   Fumarate + Menaquinol 8 → Succinate + Menaquinone 8  (cytosol)

10. fumarate reductase complex (i.e. FRD, involved in anaerobic respiration, repressed in aerobic respiration), EC 1.3.5.1
   Succinate + Ubiquinone-8 → Fumarate + Ubiquinol-8  (cytosol)

11. fumarate reductase, EC 1.3.5.1
   Fumarate + 2-Demethylmenaquinol 8 → Succinate + 2-Demethylmenaquinone 8  (cytosol)

12. Succinic dehydrogenase, EC 1.3.5.1
   Succinate + Ubiquinone-6 → Fumarate + Ubiquinol-6  (cytosol)

13. fumarate reductase, EC 1.3.5.1
   Fumarate + Menaquinol6 → Succinate + Menaquinone6  (cytosol)

14. succinate dehydrogenase (menaquinol 7:0 proton), EC 1.3.5.1
   Fumarate [cytosol] + mql7 [extracellular space] ⇌ Succinate [cytosol] + Menaquinone 7 [extracellular space]

15. succinate dehydrogenase (methylmenaquinol 7: 0proton), EC 1.3.5.1
   Fumarate [cytosol] + methymenaquinol 7 [extracellular space] → Succinate [cytosol] + methylmenaquinone 7 [extracellular space]

Genes: CP170812_1_2651, CP170812_1_2652, CP170812_1_2654

Subsystem: reductive TCA cycle II